KBase model GCF_001482385.1: Ubiquinone and other terpenoid-quinone biosynthesis
Organism: Pseudoalteromonas rubra
15 reactions and 13 genes.
The model file names no subsystems; reactions are grouped by the subsystem or pathway that their identifiers have in BiGG, VMH, KEGG or MetaCyc, so a group may be only a fragment of its pathway.

- 2-Oxoglutarate + L-Tyrosine <-> L-Glutamate + p-hydroxyphenylpyruvate in the cytosol. L-Tyrosine:2-oxoglutarate aminotransferase (EC 2.6.1.1, 2.6.1.5, 2.6.1.57), encoded by (AT705_RS04540 and AT705_RS20285 and AT705_RS06175 and AT705_RS20440) or AT705_RS21910.
- O2 + p-hydroxyphenylpyruvate <-> CO2 + Homogentisate in the cytosol. 4-Hydroxyphenylpyruvate:oxygen oxidoreductase (hydroxylating,decarboxylating) (EC 1.13.11.27), encoded by AT705_RS18220.
- Chorismate <-> Isochorismate in the cytosol. Chorismate hydroxymutase (EC 5.4.4.2, 5.4.99.6), encoded by AT705_RS10845.
- S-Adenosyl-L-methionine + 2-Octaprenyl-6-methoxy-1,4-benzoquinone -> S-Adenosyl-homocysteine + H+ + 2-Octaprenyl-3-methyl-6-methoxy-1,4-benzoquinone in the cytosol. rxn03397_c0 (EC 2.1.1.201), no gene assigned.
- S-Adenosyl-L-methionine + 2-Octaprenyl-3-methyl-5-hydroxy-6-methoxy-1,4-benzoquinone <-> S-Adenosyl-homocysteine + H+ + Ubiquinone-8 in the cytosol. 3-demethylubiquinone-9 3-o-methyltransferase (EC 2.1.1.64), encoded by AT705_RS03350.
- S-Adenosyl-L-methionine + 2-Octaprenyl-6-hydroxyphenol <-> S-Adenosyl-homocysteine + H+ + 2-Octaprenyl-6-methoxyphenol in the cytosol. S-adenosyl-L-methionine:3-(all-trans-octaprenyl)benzene-1,2-diol 2-O-methyltransferase (EC 2.1.1.222), encoded by AT705_RS03350.
- NADPH + O2 + H+ + 2-Octaprenyl-3-methyl-6-methoxy-1,4-benzoquinone -> H2O + NADP + 2-Octaprenyl-3-methyl-5-hydroxy-6-methoxy-1,4-benzoquinone in the cytosol. 2-Octaprenyl-3-methyl-6-methoxy-1,4-benzoquinone ,NADPH2:oxygen oxidoreductase (EC 1.14.13.-), encoded by AT705_RS16230.
- SHCHC -> H2O + Succinylbenzoate in the cytosol. (1R,6R)-6-hydroxy-2-succinylcyclohexa-2,4-diene-1-carboxylate hydrolyase (2-succinylbenzoate-forming) (EC 4.2.1.113), no gene assigned.
- ATP + CoA + Succinylbenzoate -> PPi + AMP + H+ + Succinylbenzoyl-CoA in the cytosol. O-Succinylbenzoate:CoA ligase (AMP-forming) (EC 6.2.1.26), no gene assigned.
- Succinylbenzoyl-CoA -> CoA + 1-4-Dihydroxy-2-naphthoate in the cytosol. O-Succinylbenzoyl-CoA 1,4-dihydroxy-2-naphthoate-lyase (EC 4.1.3.36), no gene assigned.
- Chorismate -> Pyruvate + 4-Hydroxybenzoate in the cytosol. chorismate pyruvate-lyase (4-hydroxybenzoate-forming) (EC 4.1.3.40), no gene assigned.
- 4-Hydroxybenzoate + Solanesyl diphosphate <-> PPi + H+ + Nonaprenyl-4-hydroxybenzoate in the cytosol. solanesyl-diphosphate:4-hydroxybenzoate nonaprenyltransferase (EC 2.5.1.39), encoded by AT705_RS15710.
- 4-Hydroxybenzoate + Farnesylfarnesylgeraniol -> PPi + H+ + 3-Octaprenyl-4-hydroxybenzoate in the cytosol. all-trans-octaprenyl-diphosphate:4-hydroxybenzoate 3-octaprenyltransferase (EC 2.5.1.-, 2.5.1.39), encoded by AT705_RS15710.
- H+ + 3-Octaprenyl-4-hydroxybenzoate -> CO2 + 2-Octaprenylphenol in the cytosol. 3-octaprenyl-4-hydroxybenzoate carboxy-lyase (EC 4.1.1.-), encoded by AT705_RS12645 or AT705_RS09470.
- NADPH + O2 + H+ + 2-Octaprenylphenol -> H2O + NADP + 2-Octaprenyl-6-hydroxyphenol in the cytosol. rxn03394 (EC 1.14.13.-), encoded by AT705_RS11440.

Genes: AT705_RS03350, AT705_RS15710, AT705_RS04540, AT705_RS20285, AT705_RS06175, AT705_RS20440, AT705_RS21910, AT705_RS16230, AT705_RS18220, AT705_RS12645, AT705_RS09470, AT705_RS11440, AT705_RS10845